Path2Models BMID000000142486: Galactose metabolism
Organism: Helicobacter pylori (strain 51)
5 reactions and 4 genes.
The model assigns no subsystems; reactions are grouped by the KEGG pathway of their KEGG reaction, so a group may be only a fragment of its pathway. Arrows are two-way because the pipeline did not curate directions.

1. alpha-D-Glucose 1-phosphate 1,6-phosphomutase, EC 5.4.2.10, 5.4.2.2, 5.4.2.5, 5.4.2.6, 5.4.2.8
   alpha-D-glucose 6-phosphate(2-) ⇌ alpha-D-glucose 1-phosphate(2-)  (intracellular)
   Genes: KHP_1171
   KEGG R00959

2. UTP:alpha-D-glucose-1-phosphate uridylyltransferase, EC 2.7.7.9
   H(+) + diphosphate(3-) + UDP-D-glucose(2-) ⇌ H(+) + UTP (3-) + alpha-D-glucose 1-phosphate(2-)  (intracellular)
   Genes: KHP_0675
   KEGG R00289

3. ATP:alpha-D-glucose 6-phosphotransferase, EC 2.7.1.1, 2.7.1.2
   H(+) + alpha-D-glucose 6-phosphate(2-) + ADP ⇌ ATP + alpha-D-glucose  (intracellular)
   Genes: KHP_1003
   KEGG R01786

4. alpha-D-Glucose 6-phosphate phosphohydrolase, EC 3.1.3.9
   H2O + alpha-D-glucose 6-phosphate(2-) ⇌ phosphate + alpha-D-glucose  (intracellular)
   Genes: KHP_1003
   KEGG R01788

5. UDP-glucose 4-epimerase, EC 5.1.3.2
   UDP-D-glucose(2-) ⇌ UDP-alpha-D-galactose  (intracellular)
   Genes: KHP_0995
   KEGG R00291